One subsystem of Escherichia coli str. K-12 substr. MG1655 merged with RP_model_1_1 (brsynth/rptools), a genome-scale metabolic model of Escherichia coli K-12: 15 reactions and 10 genes.
The model file names no subsystems; reactions are grouped by the subsystem or pathway that their identifiers have in BiGG, VMH, KEGG or MetaCyc, so a group may be only a fragment of its pathway.

1. R4C3800D5, EC 1.5.1.36, 1.5.1.37, 1.5.1.45
   2 H(+) + NADH + FAD => FADH2 + NAD(+)  (cytoplasm)
   Genes: FRE_ECOLI
   Rhea 30147, 30148; KEGG R09748; MetaNetX MNXR99215

2. R7633CF96, EC 3.5.4.25
   3 H2O + GTP => 2 H(+) + diphosphate + formate + 2,5-diamino-6-hydroxy-4-(5-phosphoribosylamino)-pyrimidine  (cytoplasm)
   Genes: RIBA_ECOLI
   Rhea 23704, 23705; KEGG R00425; MetaNetX MNXR100455

3. RA2FC8FAE, EC 3.5.4.26
   H(+) + H2O + 2,5-diamino-6-hydroxy-4-(5-phosphoribosylamino)-pyrimidine => NH4(+) + 5-amino-6-(5-phospho-D-ribosylamino)uracil  (cytoplasm)
   Genes: RIBD_ECOLI
   Rhea 21868, 21869; KEGG R03459; MetaNetX MNXR97435

4. RA50435, EC 1.1.1.193
   H(+) + 5-amino-6-(5-phospho-D-ribosylamino)uracil + NADPH => 5-amino-6-(5-phospho-D-ribitylamino)uracil + NADP(+)  (cytoplasm)
   Genes: RIBD_ECOLI
   Rhea 17845, 17846; KEGG R03458; MetaNetX MNXR95898

5. R304892D8, EC 3.1.3.-, 3.1.3.104
   5-amino-6-(5-phospho-D-ribitylamino)uracil + H2O => 5-amino-6-(D-ribitylamino)uracil + phosphate  (cytoplasm)
   Rhea 25197, 25198; KEGG R07280; MetaNetX MNXR96145

6. R8AFA63BD, EC 2.5.1.78, 2.5.1.9
   2-hydroxy-3-oxobutyl phosphate + 5-amino-6-(D-ribitylamino)uracil => H(+) + 6,7-dimethyl-8-(1-D-ribityl)lumazine + 2 H2O + phosphate  (cytoplasm)
   Genes: RISA_ECOLI
   KEGG R04457; MetaNetX MNXR97501

7. RAFD42FFA, EC 2.5.1.9
   H(+) + 2 6,7-dimethyl-8-(1-D-ribityl)lumazine => riboflavin + 5-amino-6-(D-ribitylamino)uracil  (cytoplasm)
   Genes: RISB_ECOLI
   Rhea 20772, 20773; KEGG R00066; MetaNetX MNXR103430

8. R48477E9B, EC 1.5.1.30, 1.5.1.41
   2 H(+) + riboflavin + NADPH => reduced riboflavin + NADP(+)  (cytoplasm)
   Genes: (CYSI_ECOLI and CYSJ_ECOLI) or FRE_ECOLI
   Rhea 19377, 19378; KEGG R05707; MetaNetX MNXR99601

9. R6828AD40, EC 2.7.1.26
   riboflavin + ATP => H(+) + FMN + ADP  (cytoplasm)
   Genes: RIBF_ECOLI
   Rhea 14357, 14358; KEGG R00549; MetaNetX MNXR103429

10. R5059428E, EC 1.5.1.-, 1.5.1.36, 1.5.1.39, 1.5.1.41, 1.5.1.42
   2 H(+) + NADH + FMN => FMNH2 + NAD(+)  (cytoplasm)
   Genes: FRE_ECOLI or SSUE_ECOLI
   Rhea 21620, 21621; KEGG R05705; MetaNetX MNXR99607

11. R77CA67D2, EC 1.5.1.-, 1.5.1.38, 1.5.1.39
   2 H(+) + FMN + NADPH => FMNH2 + NADP(+)  (cytoplasm)
   Genes: (CYSI_ECOLI and CYSJ_ECOLI) or FRE_ECOLI or SSUE_ECOLI
   Rhea 21624, 21625; KEGG R05706; MetaNetX MNXR99597

12. RBB942DF5, EC 2.7.7.2
   H(+) + FMN + ATP => diphosphate + FAD  (cytoplasm)
   Genes: RIBF_ECOLI
   Rhea 17237, 17238; KEGG R00161; MetaNetX MNXR95501

13. RB9379AE8, EC 1.5.1.36, 1.5.1.41
   2 H(+) + NADH + riboflavin => reduced riboflavin + NAD(+)  (cytoplasm)
   Genes: FRE_ECOLI
   Rhea 31455, 31456; KEGG R09750; MetaNetX MNXR99602

14. R86D6FB41, EC 4.1.99.12
   D-ribulose 5-phosphate => H(+) + 2-hydroxy-3-oxobutyl phosphate + formate  (cytoplasm)
   Genes: RIBB_ECOLI
   KEGG R07281; MetaNetX MNXR97178

15. RE64B5F73, EC 1.5.1.30, 1.5.1.45
   2 H(+) + FAD + NADPH => FADH2 + NADP(+)  (cytoplasm)
   Genes: CYSI_ECOLI and CYSJ_ECOLI
   Rhea 30151, 30152; KEGG R09520; MetaNetX MNXR99216

Genes: CYSI_ECOLI, CYSJ_ECOLI, FRE_ECOLI, SSUE_ECOLI, RIBF_ECOLI, RIBA_ECOLI, RIBB_ECOLI, RISA_ECOLI, RIBD_ECOLI, RISB_ECOLI

Subsystem: kegg:Riboflavin metabolism